1965664.0 (lanl/friendlyNets): Thiamine metabolism
Organism: Flavonifractor sp. An9
11 reactions and 10 genes.
The model file names no subsystems; reactions are grouped by the subsystem or pathway that their identifiers have in BiGG, VMH, KEGG or MetaCyc, so a group may be only a fragment of its pathway.

1. 1-Deoxy-D-xylulose-5-phosphate pyruvate-lyase (carboxylating) (rxn03909_c0), EC 2.2.1.7
   Pyruvate + H+ + Glyceraldehyde3-phosphate -> CO2 + 1-deoxy-D-xylulose5-phosphate  (cytosol)
   Genes: WP_087399038.1

2. 2-(2-carboxy-4-methylthiazol-5-yl)ethyl phosphate isomerase (rxn16823_c0), EC 5.3.99.10
   (2R,5Z)-4-methyl-5-[2-(phosphonatooxy)ethylidene]-2,5-dihydro-1,3-thiazole-2-carboxylate -> 2-(2-Carboxy-4-methylthiazol-5-yl)ethyl phosphate  (cytosol)
   Genes: WP_206407262.1

3. thiamine-phosphate diphosphorylase (rxn23042_c0), EC 2.5.1.3
   2 H+ + 4-Amino-2-methyl-5-diphosphomethylpyrimidine + 2-(2-Carboxy-4-methylthiazol-5-yl)ethyl phosphate -> CO2 + PPi + Thiamine phosphate  (cytosol)
   Genes: WP_206407209.1 or WP_087330796.1

4. thiamin monophosphate phosphohydrolase (rxn01539_c0), EC 3.1.3.-, 3.1.3.100, 3.1.3.2
   H2O + Thiamine phosphate -> Phosphate + Thiamin  (cytosol)

5. ATP:thiamine diphosphotransferase (rxn00440_c0), EC 2.7.6.2
   Thiamin + ATP -> TPP + AMP + H+  (cytosol)
   Genes: WP_087398648.1

6. Thiamin hydrolase (rxn01537_c0), EC 3.5.99.2
   H2O + Thiamin -> 4-Methyl-5--2-hydroxyethyl-thiazole + H+ + Toxopyrimidine  (cytosol)
   Genes: WP_087399465.1 or WP_087398908.1

7. ATP:4-amino-5-hydroxymethyl-2-methylpyrimidine 5-phosphotransferase (rxn02484_c0), EC 2.7.1.49
   Toxopyrimidine + ATP -> 4-Amino-5-phosphomethyl-2-methylpyrimidine + ADP + H+  (cytosol)
   Genes: WP_087398907.1 or WP_087398907.1 or WP_087330789.1

8. ATP:4-amino-2-methyl-5-phosphomethylpyrimidine phosphotransferase (rxn03108_c0), EC 2.7.4.7
   ATP + H+ + 4-Amino-5-phosphomethyl-2-methylpyrimidine -> ADP + 4-Amino-2-methyl-5-diphosphomethylpyrimidine  (cytosol)
   Genes: WP_087398907.1 or WP_087330789.1

9. 2-methyl-4-amino-5-hydroxymethylpyrimidine-diphosphate:4-methyl-5-(2-phosphoethyl)-thiazole 2-methyl-4-aminopyridine-5-methenyltransferase (rxn02305_c0), EC 2.5.1.3
   4-Methyl-5--2-phosphoethyl-thiazole + 4-Amino-2-methyl-5-diphosphomethylpyrimidine -> Thiamine phosphate + PPi  (cytosol)
   Genes: WP_206407209.1 or WP_087330796.1

10. rxn02485 (rxn02485_c0)
   Toxopyrimidine -> AIR  (cytosol)

11. ATP:4-methyl-5-(2-hydroxyethyl)-thiazole 2-phosphotransferase (rxn03075_c0), EC 2.7.1.50
   ATP + 4-Methyl-5--2-hydroxyethyl-thiazole -> ADP + H+ + 4-Methyl-5--2-phosphoethyl-thiazole  (cytosol)
   Genes: WP_087330794.1